# RNA polymerase - Mycobacterium tuberculosis variant bovis BCG Tokyo 172
KEGG pathway mbt03020
Organism: Mycobacterium tuberculosis variant bovis BCG Tokyo 172 (Prokaryotes > Bacteria > Actinomycetota > Mycobacterium)
The steps and any description are KEGG's general ones. This genome's genes are matched to them by orthology.
Class: Genetic Information Processing > Transcription

Genes
rpoB (JTY_0686): DNA-directed RNA polymerase subunit beta [K03043; EC 2.7.7.6]
rpoC (JTY_0687): DNA-directed RNA polymerase subunit beta' [K03046; EC 2.7.7.6]
rpoA (JTY_3522): DNA-directed RNA polymerase subunit alpha [K03040; EC 2.7.7.6]
rpoZ (JTY_1426): DNA-directed RNA polymerase subunit omega [K03060; EC 2.7.7.6]
